SRR9205756.asm1 (Gibbons-Lab/2021_microbiome_course_data): Oxidative Phosphorylation
Organism: an organism or community that the file does not name
27 reactions and 38 genes.
The model file names no subsystems; reactions are grouped by the subsystem or pathway that their identifiers have in BiGG, VMH, KEGG or MetaCyc, so a group may be only a fragment of its pathway.

1. ATP synthase (four protons for one ATP) (periplasm) (ATPS4rpp), EC 3.6.3.14
   ADP [cytosol] + 4 H+ [periplasm] + Phosphate [cytosol] ⇌ ATP [cytosol] + H2O [cytosol] + 3 H+ [cytosol]
   Genes: (k141_82_319 and k141_82_326) or (k141_82_326 and k141_82_327) or (k141_82_319 and k141_82_322 and k141_82_326) or (k141_82_319 and k141_82_322 and k141_82_324 and k141_82_326)

2. Calcium transport via ABC system (CA2abc), EC 3.6.3.8
   ATP [cytosol] + Calcium [extracellular space] + H2O [cytosol] → ADP [cytosol] + Calcium [cytosol] + H+ [cytosol] + Phosphate [cytosol]
   Genes: k141_74_67

3. Cytochrome oxidase bd (ubiquinol-8: 2 protons) (CYTBD)
   2 H+ [cytosol] + 0.5 O2 [cytosol] + Ubiquinol-8 [cytosol] → H2O [cytosol] + 2 H+ [extracellular space] + Ubiquinone-8 [cytosol]
   Genes: k141_101_335

4. Cytochrome oxidase bd (ubiquinol-8: 2 protons) (periplasm) (CYTBDpp)
   2 H+ [cytosol] + 0.5 O2 [cytosol] + Ubiquinol-8 [cytosol] → H2O [cytosol] + 2 H+ [periplasm] + Ubiquinone-8 [cytosol]
   Genes: k141_101_335

5. Glycerol-3-phosphate dehydrogenase (ubiquinone-8) (G3PD5)
   Glycerol 3-phosphate + Ubiquinone-8 → Dihydroxyacetone phosphate + Ubiquinol-8  (cytosol)
   Genes: k141_26_179

6. Hydrogenase (ubiquinone-8: 2 protons) (periplasm) (HYD1pp)
   Hydrogen [cytosol] + 2 H+ [cytosol] + Ubiquinone-8 [cytosol] → 2 H+ [periplasm] + Ubiquinol-8 [cytosol]
   Genes: k141_61_229

7. L-Lactate dehydrogenase (ubiquinone) (L_LACD2), EC 1.1.2.3
   L-Lactate + Ubiquinone-8 → Pyruvate + Ubiquinol-8  (cytosol)
   Genes: k141_53_24

8. Pyruvate oxidase (POX)
   H2O + Pyruvate + Ubiquinone-8 → Acetate + CO2 + Ubiquinol-8  (cytosol)
   Genes: k141_66_13

9. NADH dehydrogenase (ubiquinone-8 & 3 protons) (periplasm) (NADH16pp), EC 1.6.5.3
   4 H+ [cytosol] + NADH [cytosol] + Ubiquinone-8 [cytosol] → 3 H+ [periplasm] + NAD+ [cytosol] + Ubiquinol-8 [cytosol]
   Genes: (k141_48_35 and k141_61_223 and k141_61_225 and k141_61_227 and k141_61_228 and k141_61_229 and k141_61_230) or (k141_48_35 and k141_61_221 and k141_61_223 and k141_61_225 and k141_61_227 and k141_61_228 and k141_61_229 and k141_61_230) or (k141_48_33 and k141_48_35 and k141_61_221 and k141_61_223 and k141_61_224 and k141_61_225 and k141_61_228 and k141_61_229 and k141_61_230)

10. NADH dehydrogenase (ubiquinone-8 ) (NADH5)
   H+ + NADH + Ubiquinone-8 → NAD+ + Ubiquinol-8  (cytosol)
   Genes: k141_40_52 or k141_61_221 or (k141_48_33 and k141_48_35 and k141_61_222 and k141_61_223 and k141_61_225 and k141_61_227 and k141_61_228 and k141_61_229)

11. NAD transhydrogenase (NADTRHD), EC 1.6.1.1, 1.6.1.2, 1.6.1.3
   NAD+ + NADPH → NADH + NADP+  (cytosol)
   Genes: k141_3_20 or k141_40_57 or k141_53_13

12. Nitrite Reductase (NADH) (NTRIR2x), EC 1.7.1.15, 1.7.1.4
   5 H+ + 3 NADH + Nitrite → 2 H2O + 3 NAD+ + Ammonium  (cytosol)
   Genes: k141_74_28

13. Polyphosphate kinase (PPK)
   ATP + Phosphate → ADP + Diphosphate  (cytosol)
   Genes: k141_33_5 or k141_82_97 or k141_91_163

14. Polyphosphate kinase (PPK2)
   ATP + Diphosphate → ADP + Inorganic triphosphate  (cytosol)
   Genes: k141_33_5 or k141_82_97 or k141_91_163

15. Succinate dehyrdogenase (SUCD4)
   FADH2 + Ubiquinone-8 → FAD + Ubiquinol-8  (cytosol)
   Genes: k141_66_25

16. Succinate dehydrogenase (irreversible) (SUCDi)
   Ubiquinone-8 + Succinate → Fumarate + Ubiquinol-8  (cytosol)
   Genes: k141_56_99 or (k141_3_122 and k141_56_99)

17. NAD(P) transhydrogenase (periplasm) (THD2pp), EC 1.6.1.1
   2 H+ [periplasm] + NADH [cytosol] + NADP+ [cytosol] → 2 H+ [cytosol] + NAD+ [cytosol] + NADPH [cytosol]
   Genes: k141_3_20

18. Thioredoxin reductase (NADPH) (TRDR), EC 1.6.4.5, 1.8.1.9
   H+ + NADPH + Oxidized thioredoxin → NADP+ + Reduced thioredoxin  (cytosol)
   Genes: k141_3_290 or k141_69_14 or k141_70_120 or k141_7_47 or k141_82_10 or (k141_69_14 and k141_70_120) or (k141_69_14 and k141_7_47)

19. Cytochrome oxidase bd (menaquinol-8: 2 protons) (periplasm) (CYTBD2pp)
   2 H+ [cytosol] + Menaquinol 8 [cytosol] + 0.5 O2 [cytosol] → H2O [cytosol] + 2 H+ [periplasm] + Menaquinone 8 [cytosol]
   Genes: k141_101_335 or (k141_101_335 and k141_108_82)

20. Glycerol-3-phosphate dehydrogenase (menaquinone-8) (G3PD6)
   Glycerol 3-phosphate + Menaquinone 8 → Dihydroxyacetone phosphate + Menaquinol 8  (cytosol)
   Genes: k141_26_179

21. Quinol monooxygenase (menaquinol 8) (QMO3)
   Menaquinol 8 + 2 O2 → 2 H+ + Menaquinone 8 + 2 Superoxide anion  (cytosol)

22. L-Lactate dehydrogenase (menaquinone) (L_LACD3), EC 1.1.2.3
   L-Lactate + Menaquinone 8 → Menaquinol 8 + Pyruvate  (cytosol)
   Genes: k141_53_24

23. NADH dehydrogenase (menaquinone-8 & 0 protons) (NADH10)
   H+ + Menaquinone 8 + NADH → Menaquinol 8 + NAD+  (cytosol)
   Genes: k141_40_52 or (k141_48_35 and k141_61_223 and k141_61_225 and k141_61_227 and k141_61_228 and k141_61_229) or (k141_48_33 and k141_48_35 and k141_61_222 and k141_61_223 and k141_61_225 and k141_61_227 and k141_61_228 and k141_61_229)

24. NADH dehydrogenase (menaquinone-8 & 3 protons) (periplasm) (NADH17pp), EC 1.6.5.3
   4 H+ [cytosol] + Menaquinone 8 [cytosol] + NADH [cytosol] → 3 H+ [periplasm] + Menaquinol 8 [cytosol] + NAD+ [cytosol]
   Genes: (k141_48_35 and k141_61_223 and k141_61_225 and k141_61_227 and k141_61_228 and k141_61_229 and k141_61_230) or (k141_48_35 and k141_61_221 and k141_61_223 and k141_61_225 and k141_61_227 and k141_61_228 and k141_61_229 and k141_61_230)

25. NADH dehydrogenase (demethylmenaquinone-8 & 3 protons) (periplasm) (NADH18pp), EC 1.6.5.3
   2-Demethylmenaquinone 8 [cytosol] + 4 H+ [cytosol] + NADH [cytosol] → 2-Demethylmenaquinol 8 [cytosol] + 3 H+ [periplasm] + NAD+ [cytosol]
   Genes: (k141_48_35 and k141_61_223 and k141_61_225 and k141_61_227 and k141_61_228 and k141_61_229 and k141_61_230) or (k141_48_35 and k141_61_221 and k141_61_223 and k141_61_225 and k141_61_227 and k141_61_228 and k141_61_229 and k141_61_230)

26. Tetrathionate Dehydrogenase Demethylmenaquinol 8 periplasm (TETDHpp2)
   2-Demethylmenaquinol 8 [cytosol] + Tetrathionate [periplasm] → 2-Demethylmenaquinone 8 [cytosol] + 2 H+ [periplasm] + 2 Thiosulfate [periplasm]

27. NADH dehydrogenase (demethylmenaquinone-8 & 0 protons) (NADH9)
   2-Demethylmenaquinone 8 + H+ + NADH → 2-Demethylmenaquinol 8 + NAD+  (cytosol)
   Genes: k141_40_52 or (k141_48_35 and k141_61_223 and k141_61_225 and k141_61_227 and k141_61_228 and k141_61_229) or (k141_48_33 and k141_48_35 and k141_61_222 and k141_61_223 and k141_61_225 and k141_61_227 and k141_61_228 and k141_61_229)

Genes: k141_82_319, k141_82_326, k141_82_327, k141_82_322, k141_82_324, k141_74_67, k141_101_335, k141_108_82, k141_26_179, k141_61_229, k141_53_24, k141_40_52, k141_48_35, k141_61_223, k141_61_225, k141_61_227, k141_61_228, k141_48_33, k141_61_222, k141_61_230, k141_61_221, k141_61_224, k141_3_20, k141_40_57, k141_53_13, k141_74_28, k141_66_13, k141_33_5, k141_82_97, k141_91_163, k141_66_25, k141_56_99, k141_3_122, k141_3_290, k141_69_14, k141_70_120, k141_7_47, k141_82_10